AGORA2 Streptococcus anginosus SK1138: Thiamine metabolism
Organism: Streptococcus anginosus SK1138
5 reactions and 10 genes.

reaction | equation | compartment | EC | gene rule | PMID
THII: tRNA uracil 4-sulfurtransferase | Adenylyl-[ThiS protein] + S-sulfanylcysteine-[IscS protein] + NADPH ⇌ AMP + HS-[IscS protein] + NADP+ + Thiocarboxy-[ThiS protein] | cytosol | - | 1161422.3.355_20.peg | -
THZPSN: thiazole phosphate synthesis | ATP + L-cysteine + 1-deoxy-D-xylulose 5-phosphate + L-tyrosine → 4-Hydroxy-benzyl alcohol + 4-Methyl-5-(2-phosphoethyl)-thiazole + L-alanine + AMP + CO2 + H2O + H+ + Diphosphate | cytosol | - | unknown gene and (WP_003043391.1 or EL079_RS02095 or WP_003042609.1 or HMPREF1126_RS06775) and unknown genes | -
TMDPK: Thiamin Pyrophosphokinase (Ec 2.7.6.2) | ATP + Thiamin → AMP + H+ + Thiamine diphosphate | cytosol | 2.7.6.2 | HMPREF1126_RS05565 | -
TMN: thiaminase | H2O + Thiamin → 4-Amino-5-hydroxymethyl-2-methylpyrimidine + 4-Methyl-5-(2-hydroxyethyl)-thiazole + H+ | cytosol | 3.5.99.2 | WP_003040401.1 or HMPREF1126_RS02620 | -
TMPK: thiamine-phosphate kinase | ATP + Thiamin monophosphate → ADP + Thiamine diphosphate | cytosol | 2.7.4.16 | HMPREF1126_RS05385 or WP_003041661.1 | -